Fatty acid metabolism - Ralstonia nicotianae
KEGG pathway rnc01212
Organism: Ralstonia nicotianae (Prokaryotes > Bacteria > Betaproteobacteria > Ralstonia)
Genes are placed on KEGG's reference pathway by orthology. The organism may not use every step.
Class: Pathway map

[Fatty acid biosynthesis, elongation (module M00083, complete in this genome)]
(1) Acetyl-[acyl-carrier protein] + Malonyl-[acyl-carrier protein] => Acetoacetyl-[acp]. Acetyl-[acyl-carrier protein] + Malonyl-[acyl-carrier protein] <=> Acetoacetyl-[acp] + CO2 + Acyl-carrier protein (R04355, EC 2.3.1.179, 2.3.1.41). Catalysed by 3-oxoacyl-[acyl-carrier-protein] synthase I: GO999_14530, GO999_23755, GO999_23775; 3-oxoacyl-[acyl-carrier-protein] synthase II: fabF (GO999_11215), GO999_23760.
(2) Acetoacetyl-[acp] => (3R)-3-Hydroxybutanoyl-[acyl-carrier protein]. (3R)-3-Hydroxybutanoyl-[acyl-carrier protein] + NADP+ <=> Acetoacetyl-[acp] + NADPH + H+ (R04533, EC 1.1.1.100). Catalysed by 3-oxoacyl-[acyl-carrier protein] reductase: GO999_05165, GO999_05940, fabG (GO999_11225), GO999_13945, fabG (GO999_14490), GO999_23475, fabG (GO999_23765).
(3) (3R)-3-Hydroxybutanoyl-[acyl-carrier protein] => But-2-enoyl-[acyl-carrier protein]. (3R)-3-Hydroxybutanoyl-[acyl-carrier protein] <=> But-2-enoyl-[acyl-carrier protein] + H2O (R04428, EC 4.2.1.59). Catalysed by 3-hydroxyacyl-[acyl-carrier-protein] dehydratase: fabZ (GO999_09280).
(4) But-2-enoyl-[acyl-carrier protein] => Butyryl-[acp]. Butyryl-[acp] + NAD+ <=> But-2-enoyl-[acyl-carrier protein] + NADH + H+ (R04429, EC 1.3.1.9). Catalysed by enoyl-[acyl-carrier protein] reductase I: fabI (GO999_10590). Alternatively: Butyryl-[acp] + NADP+ <=> But-2-enoyl-[acyl-carrier protein] + NADPH + H+ (R04430, EC 1.3.1.10). Catalysed by enoyl-[acyl-carrier protein] reductase I: fabI.
(5) Butyryl-[acp] + Malonyl-[acyl-carrier protein] => 3-Oxohexanoyl-[acp]. Butyryl-[acp] + Malonyl-[acyl-carrier protein] <=> 3-Oxohexanoyl-[acp] + CO2 + Acyl-carrier protein (R04952, EC 2.3.1.179, 2.3.1.41). Catalysed by 3-oxoacyl-[acyl-carrier-protein] synthase I: GO999_14530, GO999_23755, GO999_23775; 3-oxoacyl-[acyl-carrier-protein] synthase II: fabF, GO999_23760.
(6) 3-Oxohexanoyl-[acp] => (3R)-3-Hydroxyhexanoyl-[acyl-carrier protein]. (3R)-3-Hydroxyhexanoyl-[acyl-carrier protein] + NADP+ <=> 3-Oxohexanoyl-[acp] + NADPH + H+ (R04953, EC 1.1.1.100). Catalysed by 3-oxoacyl-[acyl-carrier protein] reductase: GO999_05165, GO999_05940, fabG, GO999_13945, GO999_23475.
(7) (3R)-3-Hydroxyhexanoyl-[acyl-carrier protein] => trans-Hex-2-enoyl-[acp]. (3R)-3-Hydroxyhexanoyl-[acyl-carrier protein] <=> trans-Hex-2-enoyl-[acp] + H2O (R04954, EC 4.2.1.59). Catalysed by 3-hydroxyacyl-[acyl-carrier-protein] dehydratase: fabZ.
(8) trans-Hex-2-enoyl-[acp] => Hexanoyl-[acp]. Hexanoyl-[acp] + NAD+ <=> trans-Hex-2-enoyl-[acp] + NADH + H+ (R04955, EC 1.3.1.9). Catalysed by enoyl-[acyl-carrier protein] reductase I: fabI. Alternatively: Hexanoyl-[acp] + NADP+ <=> trans-Hex-2-enoyl-[acp] + NADPH + H+ (R04956, EC 1.3.1.10). Catalysed by enoyl-[acyl-carrier protein] reductase I: fabI.
(9) Hexanoyl-[acp] + Malonyl-[acyl-carrier protein] => 3-Oxooctanoyl-[acp]. Hexanoyl-[acp] + Malonyl-[acyl-carrier protein] <=> 3-Oxooctanoyl-[acp] + CO2 + Acyl-carrier protein (R04957, EC 2.3.1.179, 2.3.1.41). Catalysed by 3-oxoacyl-[acyl-carrier-protein] synthase I: GO999_14530, GO999_23755, GO999_23775; 3-oxoacyl-[acyl-carrier-protein] synthase II: fabF, GO999_23760.
(10) 3-Oxooctanoyl-[acp] => (3R)-3-Hydroxyoctanoyl-[acyl-carrier protein]. (3R)-3-Hydroxyoctanoyl-[acyl-carrier protein] + NADP+ <=> 3-Oxooctanoyl-[acp] + NADPH + H+ (R04536, EC 1.1.1.100). Catalysed by 3-oxoacyl-[acyl-carrier protein] reductase: GO999_05165, GO999_05940, fabG, GO999_13945, GO999_23475.
(11) (3R)-3-Hydroxyoctanoyl-[acyl-carrier protein] => trans-Oct-2-enoyl-[acp]. (3R)-3-Hydroxyoctanoyl-[acyl-carrier protein] <=> trans-Oct-2-enoyl-[acp] + H2O (R04537, EC 4.2.1.59). Catalysed by 3-hydroxyacyl-[acyl-carrier-protein] dehydratase: fabZ.
(12) trans-Oct-2-enoyl-[acp] => Octanoyl-[acp]. Octanoyl-[acp] + NAD+ <=> trans-Oct-2-enoyl-[acp] + NADH + H+ (R04958, EC 1.3.1.9). Catalysed by enoyl-[acyl-carrier protein] reductase I: fabI. Alternatively: Octanoyl-[acp] + NADP+ <=> trans-Oct-2-enoyl-[acp] + NADPH + H+ (R04959, EC 1.3.1.10). Catalysed by enoyl-[acyl-carrier protein] reductase I: fabI.
(13) Octanoyl-[acp] + Malonyl-[acyl-carrier protein] => 3-Oxodecanoyl-[acp]. Octanoyl-[acp] + Malonyl-[acyl-carrier protein] <=> 3-Oxodecanoyl-[acp] + CO2 + Acyl-carrier protein (R04960, EC 2.3.1.179, 2.3.1.41). Catalysed by 3-oxoacyl-[acyl-carrier-protein] synthase I: GO999_14530, GO999_23755, GO999_23775; 3-oxoacyl-[acyl-carrier-protein] synthase II: fabF, GO999_23760.
(14) 3-Oxodecanoyl-[acp] => (3R)-3-Hydroxydecanoyl-[acyl-carrier protein]. (3R)-3-Hydroxydecanoyl-[acyl-carrier protein] + NADP+ <=> 3-Oxodecanoyl-[acp] + NADPH (R04534, EC 1.1.1.100). Catalysed by 3-oxoacyl-[acyl-carrier protein] reductase: GO999_05165, GO999_05940, fabG, GO999_13945, GO999_23475.
(15) (3R)-3-Hydroxydecanoyl-[acyl-carrier protein] => trans-Dec-2-enoyl-[acp]. (3R)-3-Hydroxydecanoyl-[acyl-carrier protein] <=> trans-Dec-2-enoyl-[acp] + H2O (R04535, EC 4.2.1.59). Catalysed by 3-hydroxyacyl-[acyl-carrier-protein] dehydratase: fabZ.
(16) trans-Dec-2-enoyl-[acp] => Decanoyl-[acp]. Decanoyl-[acp] + NAD+ <=> trans-Dec-2-enoyl-[acp] + NADH + H+ (R04961, EC 1.3.1.9). Catalysed by enoyl-[acyl-carrier protein] reductase I: fabI. Alternatively: Decanoyl-[acp] + NADP+ <=> trans-Dec-2-enoyl-[acp] + NADPH + H+ (R04962, EC 1.3.1.10). Catalysed by enoyl-[acyl-carrier protein] reductase I: fabI.
(17) Decanoyl-[acp] + Malonyl-[acyl-carrier protein] => 3-Oxododecanoyl-[acp]. Decanoyl-[acp] + Malonyl-[acyl-carrier protein] <=> 3-Oxododecanoyl-[acp] + CO2 + Acyl-carrier protein (R04963, EC 2.3.1.179, 2.3.1.41). Catalysed by 3-oxoacyl-[acyl-carrier-protein] synthase I: GO999_14530, GO999_23755, GO999_23775; 3-oxoacyl-[acyl-carrier-protein] synthase II: fabF, GO999_23760.
(18) 3-Oxododecanoyl-[acp] => (3R)-3-Hydroxydodecanoyl-[acyl-carrier protein]. (3R)-3-Hydroxydodecanoyl-[acyl-carrier protein] + NADP+ <=> 3-Oxododecanoyl-[acp] + NADPH + H+ (R04964, EC 1.1.1.100). Catalysed by 3-oxoacyl-[acyl-carrier protein] reductase: GO999_05165, GO999_05940, fabG, GO999_13945, GO999_23475.
(19) (3R)-3-Hydroxydodecanoyl-[acyl-carrier protein] => trans-Dodec-2-enoyl-[acp]. (3R)-3-Hydroxydodecanoyl-[acyl-carrier protein] <=> trans-Dodec-2-enoyl-[acp] + H2O (R04965, EC 4.2.1.59). Catalysed by 3-hydroxyacyl-[acyl-carrier-protein] dehydratase: fabZ.
(20) trans-Dodec-2-enoyl-[acp] => Dodecanoyl-[acyl-carrier protein]. Dodecanoyl-[acyl-carrier protein] + NAD+ <=> trans-Dodec-2-enoyl-[acp] + NADH + H+ (R04724, EC 1.3.1.9). Catalysed by enoyl-[acyl-carrier protein] reductase I: fabI. Alternatively: Dodecanoyl-[acyl-carrier protein] + NADP+ <=> trans-Dodec-2-enoyl-[acp] + NADPH + H+ (R04725, EC 1.3.1.10). Catalysed by enoyl-[acyl-carrier protein] reductase I: fabI.
(21) Dodecanoyl-[acyl-carrier protein] + Malonyl-[acyl-carrier protein] => 3-Oxotetradecanoyl-[acp]. Dodecanoyl-[acyl-carrier protein] + Malonyl-[acyl-carrier protein] <=> 3-Oxotetradecanoyl-[acp] + CO2 + Acyl-carrier protein (R04726, EC 2.3.1.179, 2.3.1.41). Catalysed by 3-oxoacyl-[acyl-carrier-protein] synthase I: GO999_14530, GO999_23755, GO999_23775; 3-oxoacyl-[acyl-carrier-protein] synthase II: fabF, GO999_23760.
(22) 3-Oxotetradecanoyl-[acp] => (3R)-3-Hydroxytetradecanoyl-[acyl-carrier protein]. (3R)-3-Hydroxytetradecanoyl-[acyl-carrier protein] + NADP+ <=> 3-Oxotetradecanoyl-[acp] + NADPH + H+ (R04566, EC 1.1.1.100). Catalysed by 3-oxoacyl-[acyl-carrier protein] reductase: GO999_05165, GO999_05940, fabG, GO999_13945, GO999_23475.
(23) (3R)-3-Hydroxytetradecanoyl-[acyl-carrier protein] => trans-Tetradec-2-enoyl-[acp]. (3R)-3-Hydroxytetradecanoyl-[acyl-carrier protein] <=> trans-Tetradec-2-enoyl-[acp] + H2O (R04568, EC 4.2.1.59). Catalysed by 3-hydroxyacyl-[acyl-carrier-protein] dehydratase: fabZ.
(24) trans-Tetradec-2-enoyl-[acp] => Tetradecanoyl-[acp]. Tetradecanoyl-[acp] + NAD+ <=> trans-Tetradec-2-enoyl-[acp] + NADH + H+ (R04966, EC 1.3.1.9). Catalysed by enoyl-[acyl-carrier protein] reductase I: fabI. Alternatively: Tetradecanoyl-[acp] + NADP+ <=> trans-Tetradec-2-enoyl-[acp] + NADPH + H+ (R04967, EC 1.3.1.10). Catalysed by enoyl-[acyl-carrier protein] reductase I: fabI.
(25) Tetradecanoyl-[acp] + Malonyl-[acyl-carrier protein] => 3-Oxohexadecanoyl-[acp]. Tetradecanoyl-[acp] + Malonyl-[acyl-carrier protein] <=> 3-Oxohexadecanoyl-[acp] + CO2 + Acyl-carrier protein (R04968, EC 2.3.1.179, 2.3.1.41). Catalysed by 3-oxoacyl-[acyl-carrier-protein] synthase I: GO999_14530, GO999_23755, GO999_23775; 3-oxoacyl-[acyl-carrier-protein] synthase II: fabF, GO999_23760.
(26) 3-Oxohexadecanoyl-[acp] => (3R)-3-Hydroxypalmitoyl-[acyl-carrier protein]. (3R)-3-Hydroxypalmitoyl-[acyl-carrier protein] + NADP+ <=> 3-Oxohexadecanoyl-[acp] + NADPH + H+ (R04543, EC 1.1.1.100). Catalysed by 3-oxoacyl-[acyl-carrier protein] reductase: GO999_05165, GO999_05940, fabG, GO999_13945, GO999_23475.
(27) (3R)-3-Hydroxypalmitoyl-[acyl-carrier protein] => trans-Hexadec-2-enoyl-[acp]. (3R)-3-Hydroxypalmitoyl-[acyl-carrier protein] <=> trans-Hexadec-2-enoyl-[acp] + H2O (R04544, EC 4.2.1.59). Catalysed by 3-hydroxyacyl-[acyl-carrier-protein] dehydratase: fabZ.
(28) trans-Hexadec-2-enoyl-[acp] => Hexadecanoyl-[acp]. Hexadecanoyl-[acp] + NAD+ <=> trans-Hexadec-2-enoyl-[acp] + NADH + H+ (R04969, EC 1.3.1.9). Catalysed by enoyl-[acyl-carrier protein] reductase I: fabI. Alternatively: Hexadecanoyl-[acp] + NADP+ <=> trans-Hexadec-2-enoyl-[acp] + NADPH + H+ (R04970, EC 1.3.1.10). Catalysed by enoyl-[acyl-carrier protein] reductase I: fabI.

[beta-Oxidation (module M00087, complete in this genome)]
(1) Palmitoyl-CoA => trans-Hexadec-2-enoyl-CoA. Palmitoyl-CoA + FAD <=> trans-Hexadec-2-enoyl-CoA + FADH2 (R01279, EC 1.3.8.7, 1.3.99.-). Catalysed by acyl-CoA dehydrogenase: GO999_06765, GO999_22540; acyl-CoA dehydrogenase: GO999_13940.
(2) trans-Hexadec-2-enoyl-CoA <=> (S)-3-Hydroxyhexadecanoyl-CoA. (S)-3-Hydroxyhexadecanoyl-CoA <=> trans-Hexadec-2-enoyl-CoA + H2O (R04738, EC 4.2.1.17). Catalysed by enoyl-CoA hydratase: GO999_02570.
(3) (S)-3-Hydroxyhexadecanoyl-CoA <=> 3-Oxopalmitoyl-CoA. (S)-3-Hydroxyhexadecanoyl-CoA + NAD+ <=> 3-Oxopalmitoyl-CoA + NADH + H+ (R04737, EC 1.1.1.35). Catalysed by 3-hydroxyacyl-CoA dehydrogenase: GO999_08430, GO999_14295.
(4) 3-Oxopalmitoyl-CoA <=> Tetradecanoyl-CoA + Acetyl-CoA. Tetradecanoyl-CoA + Acetyl-CoA <=> CoA + 3-Oxopalmitoyl-CoA (R03991, EC 2.3.1.16). Catalysed by acetyl-CoA acyltransferase: GO999_14290.
(5) Tetradecanoyl-CoA => trans-Tetradec-2-enoyl-CoA. Tetradecanoyl-CoA + FAD <=> trans-Tetradec-2-enoyl-CoA + FADH2 (R03990, EC 1.3.8.7, 1.3.99.-). Catalysed by acyl-CoA dehydrogenase: GO999_06765, GO999_22540; acyl-CoA dehydrogenase: GO999_13940.
(6) trans-Tetradec-2-enoyl-CoA <=> (S)-3-Hydroxytetradecanoyl-CoA. (S)-3-Hydroxytetradecanoyl-CoA <=> trans-Tetradec-2-enoyl-CoA + H2O (R04740, EC 4.2.1.17). Catalysed by enoyl-CoA hydratase: GO999_02570.
(7) (S)-3-Hydroxytetradecanoyl-CoA <=> 3-Oxotetradecanoyl-CoA. (S)-3-Hydroxytetradecanoyl-CoA + NAD+ <=> 3-Oxotetradecanoyl-CoA + NADH (R04739, EC 1.1.1.35). Catalysed by 3-hydroxyacyl-CoA dehydrogenase: GO999_08430, GO999_14295.
(8) 3-Oxotetradecanoyl-CoA <=> Lauroyl-CoA + Acetyl-CoA. Lauroyl-CoA + Acetyl-CoA <=> CoA + 3-Oxotetradecanoyl-CoA (R03858, EC 2.3.1.16). Catalysed by acetyl-CoA acyltransferase: GO999_14290.
(9) Lauroyl-CoA => 2-trans-Dodecenoyl-CoA. Lauroyl-CoA + FAD <=> 2-trans-Dodecenoyl-CoA + FADH2 (R03857, EC 1.3.8.7, 1.3.99.-). Catalysed by acyl-CoA dehydrogenase: GO999_06765, GO999_22540; acyl-CoA dehydrogenase: GO999_13940.
(10) 2-trans-Dodecenoyl-CoA <=> (S)-3-Hydroxydodecanoyl-CoA. (S)-3-Hydroxydodecanoyl-CoA <=> 2-trans-Dodecenoyl-CoA + H2O (R04170, EC 4.2.1.17). Catalysed by enoyl-CoA hydratase: GO999_02570.
(11) (S)-3-Hydroxydodecanoyl-CoA <=> 3-Oxododecanoyl-CoA. (S)-3-Hydroxydodecanoyl-CoA + NAD+ <=> 3-Oxododecanoyl-CoA + NADH + H+ (R04741, EC 1.1.1.35). Catalysed by 3-hydroxyacyl-CoA dehydrogenase: GO999_08430, GO999_14295.
(12) 3-Oxododecanoyl-CoA <=> Decanoyl-CoA + Acetyl-CoA. Decanoyl-CoA + Acetyl-CoA <=> CoA + 3-Oxododecanoyl-CoA (R04742, EC 2.3.1.16). Catalysed by acetyl-CoA acyltransferase: GO999_14290.
(13) Decanoyl-CoA => trans-Dec-2-enoyl-CoA. Decanoyl-CoA + FAD <=> trans-Dec-2-enoyl-CoA + FADH2 (R04754, EC 1.3.8.7, 1.3.99.-). Catalysed by acyl-CoA dehydrogenase: GO999_06765, GO999_22540; acyl-CoA dehydrogenase: GO999_13940.
(14) trans-Dec-2-enoyl-CoA <=> (S)-Hydroxydecanoyl-CoA. (S)-Hydroxydecanoyl-CoA <=> trans-Dec-2-enoyl-CoA + H2O (R04744, EC 4.2.1.17). Catalysed by enoyl-CoA hydratase: GO999_02570.
(15) (S)-Hydroxydecanoyl-CoA <=> 3-Oxodecanoyl-CoA. (S)-Hydroxydecanoyl-CoA + NAD+ <=> 3-Oxodecanoyl-CoA + NADH + H+ (R04743, EC 1.1.1.35). Catalysed by 3-hydroxyacyl-CoA dehydrogenase: GO999_08430, GO999_14295.
(16) 3-Oxodecanoyl-CoA <=> Octanoyl-CoA + Acetyl-CoA. Octanoyl-CoA + Acetyl-CoA <=> CoA + 3-Oxodecanoyl-CoA (R03778, EC 2.3.1.16). Catalysed by acetyl-CoA acyltransferase: GO999_14290.
(17) Octanoyl-CoA => trans-Oct-2-enoyl-CoA. Octanoyl-CoA + FAD <=> trans-Oct-2-enoyl-CoA + FADH2 (R03777, EC 1.3.8.7, 1.3.99.-). Catalysed by acyl-CoA dehydrogenase: GO999_06765, GO999_22540; acyl-CoA dehydrogenase: GO999_13940.
(18) trans-Oct-2-enoyl-CoA <=> (S)-3-Hydroxyoctanoyl-CoA. (S)-3-Hydroxyoctanoyl-CoA <=> trans-Oct-2-enoyl-CoA + H2O (R04746, EC 4.2.1.17). Catalysed by enoyl-CoA hydratase: GO999_02570.
(19) (S)-3-Hydroxyoctanoyl-CoA <=> 3-Oxooctanoyl-CoA. (S)-3-Hydroxyoctanoyl-CoA + NAD+ <=> 3-Oxooctanoyl-CoA + NADH + H+ (R04745, EC 1.1.1.35). Catalysed by 3-hydroxyacyl-CoA dehydrogenase: GO999_08430, GO999_14295.
(20) 3-Oxooctanoyl-CoA <=> Hexanoyl-CoA + Acetyl-CoA. Hexanoyl-CoA + Acetyl-CoA <=> CoA + 3-Oxooctanoyl-CoA (R04747, EC 2.3.1.16). Catalysed by acetyl-CoA acyltransferase: GO999_14290.
(21) Hexanoyl-CoA => trans-Hex-2-enoyl-CoA. Hexanoyl-CoA + FAD <=> trans-Hex-2-enoyl-CoA + FADH2 (R04751, EC 1.3.8.1, 1.3.8.7, 1.3.99.-). Catalysed by butyryl-CoA dehydrogenase: GO999_15395; acyl-CoA dehydrogenase: GO999_06765, GO999_22540; acyl-CoA dehydrogenase: GO999_13940.
(22) trans-Hex-2-enoyl-CoA <=> (S)-Hydroxyhexanoyl-CoA. (S)-Hydroxyhexanoyl-CoA <=> trans-Hex-2-enoyl-CoA + H2O (R04749, EC 4.2.1.17). Catalysed by enoyl-CoA hydratase: GO999_02570.
(23) (S)-Hydroxyhexanoyl-CoA <=> 3-Oxohexanoyl-CoA. (S)-Hydroxyhexanoyl-CoA + NAD+ <=> 3-Oxohexanoyl-CoA + NADH + H+ (R04748, EC 1.1.1.35). Catalysed by 3-hydroxyacyl-CoA dehydrogenase: GO999_08430, GO999_14295.
(24) 3-Oxohexanoyl-CoA <=> Butanoyl-CoA + Acetyl-CoA. Acetyl-CoA + Butanoyl-CoA <=> CoA + 3-Oxohexanoyl-CoA (R01177, EC 2.3.1.16, 2.3.1.9). Catalysed by acetyl-CoA C-acetyltransferase: GO999_07940, GO999_08050, GO999_08440, GO999_15385; acetyl-CoA acyltransferase: GO999_14290.
(25) Butanoyl-CoA <=> Crotonoyl-CoA. Butanoyl-CoA + FAD <=> FADH2 + Crotonoyl-CoA (R01175, EC 1.3.8.1, 1.3.8.7, 1.3.99.-). Catalysed by butyryl-CoA dehydrogenase: GO999_15395; acyl-CoA dehydrogenase: GO999_06765, GO999_22540; acyl-CoA dehydrogenase: GO999_13940.
(26) Crotonoyl-CoA <=> (S)-3-Hydroxybutanoyl-CoA. (S)-3-Hydroxybutanoyl-CoA <=> Crotonoyl-CoA + H2O (R03026, EC 4.2.1.17). Catalysed by enoyl-CoA hydratase: GO999_02570.
(27) (S)-3-Hydroxybutanoyl-CoA <=> Acetoacetyl-CoA. (S)-3-Hydroxybutanoyl-CoA + NAD+ <=> Acetoacetyl-CoA + NADH + H+ (R01975, EC 1.1.1.35). Catalysed by 3-hydroxyacyl-CoA dehydrogenase: GO999_08430, GO999_14295.
(28) Acetoacetyl-CoA <=> Acetyl-CoA. 2 Acetyl-CoA <=> CoA + Acetoacetyl-CoA (R00238, EC 2.3.1.16, 2.3.1.9). Catalysed by acetyl-CoA C-acetyltransferase: GO999_07940, GO999_08050, GO999_08440, GO999_15385; acetyl-CoA acyltransferase: GO999_14290.

[Fatty acid biosynthesis, initiation (module M00082, complete in this genome)]
(1) Acetyl-CoA => Malonyl-CoA. ATP + Acetyl-CoA + HCO3- <=> ADP + Orthophosphate + Malonyl-CoA (R00742, EC 6.4.1.2). Catalysed by acetyl-CoA carboxylase, biotin carboxylase subunit: accC (GO999_03020), accC (GO999_18705); acetyl-CoA carboxylase carboxyl transferase subunit alpha: GO999_10610; acetyl-CoA carboxylase carboxyl transferase subunit beta: GO999_06965; acetyl-CoA carboxylase biotin carboxyl carrier protein: GO999_03025, GO999_18690, GO999_18710.
(2) Malonyl-CoA => Malonyl-[acyl-carrier protein]. Malonyl-CoA + Acyl-carrier protein <=> CoA + Malonyl-[acyl-carrier protein] (R01626, EC 2.3.1.39). Catalysed by [acyl-carrier-protein] S-malonyltransferase: fabD (GO999_11230).
(3) From the substrate of step 1: Acetyl-CoA => Acetyl-[acyl-carrier protein]. Reaction R01624. No gene is listed for this step.
(4) Acetyl-[acyl-carrier protein] + Malonyl-[acyl-carrier protein] => Acetoacetyl-[acp]. Reaction R04355 (GO999_14530, GO999_23755, GO999_23775, fabF, GO999_23760), as in step 1 of module M00083.
- Alternative to steps 3-4: Acetyl-CoA + Malonyl-[acyl-carrier protein] => Acetoacetyl-[acp]. Acetyl-CoA + Malonyl-[acyl-carrier protein] <=> Acetoacetyl-[acp] + CoA + CO2 (R10707, EC 2.3.1.180). Catalysed by 3-oxoacyl-[acyl-carrier-protein] synthase III: fabH (GO999_11235).

[Further reactions]
- Hexadecanoic acid => Palmitoyl-CoA. ATP + Hexadecanoic acid + CoA <=> AMP + Palmitoyl-CoA + Diphosphate (R01280, EC 6.2.1.3). Catalysed by long-chain-fatty-acid---CoA ligase: GO999_02665, GO999_13955, GO999_16385, GO999_22370.
- Hexadecanoyl-[acp] => 3-Oxostearoyl-[acp]. Hexadecanoyl-[acp] + Malonyl-[acyl-carrier protein] <=> 3-Oxostearoyl-[acp] + Acyl-carrier protein + CO2 (R07762, EC 2.3.1.179, 2.3.1.41). Catalysed by 3-oxoacyl-[acyl-carrier-protein] synthase I: GO999_14530, GO999_23755, GO999_23775; 3-oxoacyl-[acyl-carrier-protein] synthase II: fabF, GO999_23760.
- 3-Oxostearoyl-[acp] => (3R)-3-Hydroxyoctadecanoyl-[acyl-carrier protein]. 3-Oxostearoyl-[acp] + NADPH + H+ <=> (3R)-3-Hydroxyoctadecanoyl-[acyl-carrier protein] + NADP+ (R07763, EC 1.1.1.100). Catalysed by 3-oxoacyl-[acyl-carrier protein] reductase: GO999_05165, GO999_05940, fabG, GO999_13945, GO999_23475.
- (3R)-3-Hydroxyoctadecanoyl-[acyl-carrier protein] => (2E)-Octadecenoyl-[acp]. (3R)-3-Hydroxyoctadecanoyl-[acyl-carrier protein] <=> (2E)-Octadecenoyl-[acp] + H2O (R07764, EC 2.3.1.-, 4.2.1.-). Catalysed by 3-hydroxyacyl-[acyl-carrier-protein] dehydratase: fabZ.
- (2E)-Octadecenoyl-[acp] => Octadecanoyl-[acyl-carrier protein]. (2E)-Octadecenoyl-[acp] + NADH + H+ <=> Octadecanoyl-[acyl-carrier protein] + NAD+ (R07765, EC 1.3.1.9). Catalysed by enoyl-[acyl-carrier protein] reductase I: fabI.
- Links Stearoyl-CoA and Oleoyl-CoA. Stearoyl-CoA + 2 Ferrocytochrome b5 + Oxygen + 2 H+ <=> Oleoyl-CoA + 2 Ferricytochrome b5 + 2 H2O (R02222, EC 1.14.19.1). Catalysed by stearoyl-CoA desaturase (Delta-9 desaturase): GO999_04415, GO999_17990.

[Modules complete in this genome]
- beta-Oxidation, acyl-CoA synthesis (M00086)
- Fatty acid biosynthesis, initiation (M00082)
- Fatty acid biosynthesis, elongation (M00083)
- beta-Oxidation (M00087)
